One subsystem of MAG4 (Sahak212/metabolic_models), a genome-scale metabolic model of an organism or community that the file does not name: 23 reactions and 1 gene.

reaction | equation | compartment | EC | gene rule | PMID
2,5-dioxopentanoate:NADP+ 5-oxidoreductase | H2O + NADP + 2,5-Dioxopentanoate ⇌ 2 H+ + 2-Oxoglutarate + NADPH | cytosol | 1.2.1.3, 1.1.1.70 | contig_2_268460_271009 | -
3-aminopropanal:NAD+ oxidoreductase | 2 H+ + NADH + beta-Alanine ⇌ H2O + NAD + 3-Aminopropanal | cytosol | 1.2.1.3, 1.1.1.70 | contig_2_268460_271009 | -
D-Glyceraldehyde:NAD+ oxidoreductase | H2O + NAD + D-Glyceraldehyde → 2 H+ + NADH + Glycerate | cytosol | 1.2.1.3, 1.1.1.70 | contig_2_268460_271009 | -
4-Aminobutyraldehyde:NAD+ oxidoreductase | H2O + NADP + 4-Aminobutanal → 2 H+ + NADPH + GABA | cytosol | 1.2.1.3, 1.1.1.70 | contig_2_268460_271009 | -
4-aminobutanal:NAD+ 1-oxidoreductase | H2O + NAD + 4-Aminobutanal → 2 H+ + NADH + GABA | cytosol | 1.2.1.3, 1.1.1.70 | contig_2_268460_271009 | -
Indole-3-acetaldehyde:NAD+ oxidoreductase | H2O + NAD + Indoleacetaldehyde ⇌ 2 H+ + NADH + Indoleacetate | cytosol | 1.2.1.3, 1.1.1.70 | contig_2_268460_271009 | -
2-Propyn-1-al:NAD+ oxidoreductase | H2O + NAD + 2-Propyn-1-al ⇌ 2 H+ + NADH + Propynoate | cytosol | 1.2.1.3, 1.1.1.70 | contig_2_268460_271009 | -
D-Glucuronolactone:NAD+ oxidoreductase | 2 H2O + NAD + Glucurone → 3 H+ + NADH + D-Glucarate | cytosol | 1.2.1.3, 1.1.1.70 | contig_2_268460_271009 | -
4-Trimethylammoniobutanal:NAD+ 1-oxidoreductase | H2O + NAD + 4-Trimethylammoniobutanal ⇌ 2 H+ + NADH + gamma-butyrobetaine | cytosol | 1.2.1.3, 1.1.1.70 | contig_2_268460_271009 | -
3,4-Dihydroxyphenylacetaldehyde:NAD+ oxidoreductase | H2O + NAD + Protocatechuatealdehyde ⇌ 2 H+ + NADH + Homoprotocatechuate | cytosol | 1.2.1.3, 1.1.1.70 | contig_2_268460_271009 | -
(S)-Methylmalonate semialdehyde:NAD+ oxidoreductase | H2O + NAD + 3-Oxo-2-methylpropanoate ⇌ 2 H+ + NADH + Methylmalonate | cytosol | 1.2.1.3, 1.1.1.70 | contig_2_268460_271009 | -
Imidazole acetaldehyde:NAD+ oxidoreductase | H2O + NAD + Imidazole acetaldehyde ⇌ 2 H+ + NADH + 4-Imidazoleacetate | cytosol | 1.2.1.3, 1.1.1.70 | contig_2_268460_271009 | -
3alpha,7alpha-Dihydroxy-5beta-cholestan-26-al:NAD+ oxidoreductase | H2O + NAD + 3alpha,7alpha-Dihydroxy-5beta-cholestan-26-al ⇌ 2 H+ + NADH + 3alpha,7alpha-Dihydroxy-5beta-cholestanate | cytosol | 1.2.1.3, 1.1.1.70 | contig_2_268460_271009 | -
3,4-Dihydroxymandelaldehyde:NAD+ oxidoreductase | H2O + NAD + 3,4-Dihydroxymandelaldehyde ⇌ 2 H+ + NADH + Dihydroxymandelic acid | cytosol | 1.2.1.3, 1.1.1.70 | contig_2_268460_271009 | -
3-Methoxy-4-hydroxyphenylglycolaldehyde:NAD+ oxidoreductase | H2O + NAD + 3-Methoxy-4-hydroxyphenylglycolaldehyde ⇌ 2 H+ + NADH + Vanillylmandelic acid | cytosol | 1.2.1.3, 1.1.1.70 | contig_2_268460_271009 | -
5-Hydroxyindoleacetaldehyde:NAD+ oxidoreductase | H2O + NAD + 5-Hydroxyindoleacetaldehyde ⇌ 2 H+ + NADH + 5-Hydroxyindoleacetate | cytosol | 1.2.1.3, 1.1.1.70 | contig_2_268460_271009 | -
N4-Acetylaminobutanal:NAD+ oxidoreductase | H2O + NAD + N4-Acetylaminobutanal ⇌ 2 H+ + NADH + 4-Acetamidobutanoate | cytosol | 1.2.1.3, 1.1.1.70 | contig_2_268460_271009 | -
Chloroacetaldehyde:NAD+ oxidoreductase | H2O + NAD + 2-Chloroethanal ⇌ 2 H+ + NADH + Chloroacetic acid | cytosol | 1.2.1.3, 1.1.1.70 | contig_2_268460_271009 | -
Aldehyde:NAD+ oxidoreductase | H2O + NAD + Perillaldehyde ⇌ 2 H+ + NADH + Perillic acid | cytosol | 1.2.1.3, 1.1.1.70 | contig_2_268460_271009 | -
1-octanal dehydrogenase (NAD+) | H2O + NAD + octanal ⇌ 2 H+ + NADH + octanoate | cytosol | 1.2.1.3, 1.1.1.70 | contig_2_268460_271009 | -
fatty aldehyde dehydrogenase | H2O + NAD + 1-Octanal ⇌ 2 H+ + NADH + octanoate | cytosol | 1.2.1.3, 1.1.1.70 | contig_2_268460_271009 | -
3-Butyn-1-al:NAD+ oxidoreductase | H2O + NAD + 3-Butyn-1-al ⇌ 2 H+ + NADH + 3-Butynoate | cytosol | 1.2.1.3, 1.1.1.70 | contig_2_268460_271009 | -
ALDEHYDE DEHYDROGENASE | H2O + NAD + 2-Oxopropanal → 2 H+ + Pyruvate + NADH | cytosol | 1.2.1.3, 1.1.1.70 | contig_2_268460_271009 | -

Subsystem: alkane oxidation